Path2Models BMID000000141760: Reactions with no subsystem (part 1 of 6)
Organism: Escherichia coli (strain ATCC 8739 / DSM 1576 / Crooks)
971 reactions and 776 genes.

reaction | equation | compartment | EC | gene rule | PMID
R07462 | C15814 <=> C15815 | intracellular | 2.7.7.73 | EcolC_4033 | -
R07465 | 2-iminoacetate + C15815 + L-tyrosine zwitterion <=> 4-methyl-5-(2-phosphonatooxyethyl)thiazole(2-) | intracellular | - | EcolC_4035 | -
R07464 | 4-methyl-5-(2-phosphonatooxyethyl)thiazole(2-) <=> C15815 + 1-deoxy-D-xylulose 5-phosphate(2-) + L-tyrosine zwitterion | intracellular | - | EcolC_4035 or EcolC_4036 | -
MNXR24802_i | 2-iminoacetate + 1-deoxy-D-xylulose 5-phosphate(2-) + a thiocarboxy-adenylated-[ThiS-Protein] <=> a ThiS sulfur-carrier protein + 2 H2O + (R,Z)- 2-(2-carboxy-4-methylthiazol-5(2H)-ylidene)ethyl phosphate | intracellular | 2.8.1.10 | MetaCyc_GI3G_4128_MONOMER | -
MNXR24017_i | diphosphate(3-) + a carboxy-adenylated-[ThiS sulfur-carrier protein] <=> a ThiS sulfur-carrier protein + ATP | intracellular | 2.7.7.73 | - | -
MNXR62641_i | 2 H(+) + 2-Methyl-4-amino-5-hydroxymethylpyrimidine diphosphate + (R,Z)- 2-(2-carboxy-4-methylthiazol-5(2H)-ylidene)ethyl phosphate <=> diphosphate(3-) + CO(2) + thiamine(1+) monophosphate(2-) | intracellular | 2.5.1.3 | MetaCyc_GI3G_4125_MONOMER | -
pyruvate:NAD+ 2-oxidoreductase (CoA-acetylating) | CoA + pyruvate + NAD(+) <=> NADH(2-) + CO(2) + acetyl-CoA(4-) | intracellular | 1.2.1.-, 1.2.1.51, 1.2.4.1, 1.8.1.4, 2.3.1.12 | EcolC_0584 or EcolC_2693 or EcolC_2821 or EcolC_3543 or EcolC_3544 or EcolC_3545 or EcolC_4065 or MetaCyc_GI3G_2781_MONOMER | -
Acetyl-CoA:carbon-dioxide ligase (ADP-forming) | acetyl-CoA(4-) + Carboxybiotin-carboxyl-carrier protein <=> malonyl-CoA(5-) + Holo-[carboxylase] | intracellular | 6.4.1.2 | EcolC_0450 or EcolC_0451 or EcolC_1336 or EcolC_3475 | -
biotin-carboxyl-carrier-protein:carbon-dioxide ligase (ADP-forming) | ATP + bicarbonate + Holo-[carboxylase] <=> Carboxybiotin-carboxyl-carrier protein + ADP + phosphate | intracellular | 6.3.4.14 | EcolC_0450 or EcolC_0451 or EcolC_1336 or EcolC_3475 | -
MNXR19372_i | CoA + a ribosomal protein-N-acetyl-L-alanine <=> acetyl-CoA(4-) + a ribosomal protein-L-alanine | intracellular | 2.3.1.128 | MetaCyc_GI3G_2587_MONOMER or MetaCyc_GI3G_3766_MONOMER | -
MNXR22346_i | H2O + 3-[(3aS,4S,5R,7aS)-5-hydroxy-7a-methyl-1-oxo-octahydro-1H-inden-4-yl]-3-oxopropanoyl-CoA <=> H(+) + 3-[(3aS,4S,5R,7aS)-5-hydroxy-7a-methyl-1-oxo-octahydro-1H-indene-4-carboxylate + acetyl-CoA(4-) | intracellular | 3.1.2.- | - | -
MNXR24111_i | CoA + a [pyruvate dehydrogenase E2 protein] N6-S-acetyldihydrolipoyl-L-lysine <=> a [pyruvate dehydrogenase E2 protein] N6-dihydrolipoyl-L-lysine + acetyl-CoA(4-) | intracellular | 2.3.1.12 | MetaCyc_GI3G_2781_MONOMER | -
MNXR24110_i | H(+) + NADH(2-) + a [pyruvate dehydrogenase E2 protein] N6-lipoyl-L-lysine <=> a [pyruvate dehydrogenase E2 protein] N6-dihydrolipoyl-L-lysine + NAD(+) | intracellular | 1.8.1.4 | MetaCyc_GI3G_2781_MONOMER | -
2-Oxoglutarate dehydrogenase complex | CoA + 2-oxoglutarate + NAD(+) <=> NADH(2-) + CO(2) + succinyl-CoA(5-) | intracellular | 1.2.1.52, 1.2.4.2, 1.8.1.4, 2.3.1.61 | EcolC_2929 or EcolC_2930 or EcolC_3543 | -
2-oxoglutarate:[dihydrolipoyllysine-residue succinyltransferase]-lipoyllysine 2-oxidoreductase (decarboxylating, acceptor-succinylating) | 2 H(+) + 2-oxoglutarate + Enzyme N6-(lipoyl)lysine <=> CO(2) + [Dihydrolipoyllysine-residue succinyltransferase] S-succinyldihydrolipoyllysine | intracellular | 1.2.4.2 | EcolC_2929 or EcolC_2930 or EcolC_3543 | -
R09094 | H(+) + formate <=> CO(2) + H2 | intracellular | - | EcolC_2181 or EcolC_2182 or EcolC_2183 or EcolC_3948 or EcolC_4123 or EcolC_4125 or EcolC_4126 or MetaCyc_GI3G_1009_MONOMER | -
RXN-13158.c | NAD(+) + (2R,3S)-3-isopropylmalate(2-) <=> NADH(2-) + CO(2) + 4-methyl-2-oxopentanoate | intracellular | 1.1.1.85 | EcolC_3584 or MetaCyc_GI3G_3665_MONOMER | -
2-oxoglutarate:oxygen oxidoreductase (decarboxylating, ethylene-forming) | 2 H(+) + 2-oxoglutarate + dioxygen <=> 3 CO(2) + H2O + ethene | intracellular | 1.13.12.19 | - | -
MNXR9564_i | H(+) + N(omega)-hydroxyarginine + CO(2) + succinate(2-) <=> 2-oxoglutarate + dioxygen + L-argininium(1+) | intracellular | 1.14.11.34 | - | -
L-glutamate:ferredoxin oxidoreductase (deaminating) | 3 H(+) + NH4(+) + 2 reduced ferredoxin + 2-oxoglutarate <=> 2 oxidized ferredoxin + H2O + L-glutamate | intracellular | 1.4.7.1 | MetaCyc_GI3G_496_MONOMER or MetaCyc_GI3G_497_MONOMER | -
hydrogen:NAD+, ferredoxin oxidoreductase | 5 H(+) + NADH(2-) + 2 reduced ferredoxin <=> 2 oxidized ferredoxin + NAD(+) + 2 H2 | intracellular | 1.12.1.4 | MetaCyc_GI3G_710_MONOMER or MetaCyc_GI3G_711_MONOMER or MetaCyc_GI3G_712_MONOMER or MetaCyc_GI3G_1222_MONOMER or MetaCyc_GI3G_2676_MONOMER | -
hydrogen:ferredoxin oxidoreductase | 2 H(+) + reduced ferredoxin <=> oxidized ferredoxin + H2 | intracellular | 1.12.7.2, 1.12.99.- | MetaCyc_GI3G_710_MONOMER or MetaCyc_GI3G_711_MONOMER or MetaCyc_GI3G_712_MONOMER or MetaCyc_GI3G_1222_MONOMER or MetaCyc_GI3G_2676_MONOMER | -
MNXR61480_i | CO(2) + 2 reduced ferredoxin + succinyl-CoA <=> CoA + 2 oxidized ferredoxin + 2-oxoglutarate | intracellular | 1.2.7.3 | - | -
dTDP-4-amino-4,6-dideoxy-D-galactose:2-oxoglutarate aminotransferase | dTDP-4-amino-4,6-dideoxy-D-galactose + 2-oxoglutarate <=> dTDP-4-dehydro-6-deoxy-alpha-D-glucose + L-glutamate | intracellular | 2.6.1.-, 2.6.1.59 | MetaCyc_GI3G_4323_MONOMER | -
MNXR38010_i | ATP + alpha-N-peptidyl-L-glutamate + L-glutamate <=> a [protein] α-L-glu-α-L-glu + ADP + phosphate | intracellular | 6.3.2.- | MetaCyc_GI3G_2800_MONOMER | -
MNXR62712_i | H(+) + 2-oxoglutarate + an aminated amine donor <=> L-glutamate + a deaminated amine donor | intracellular | 2.6.1.- | - | -
MNXR63637_i | H(+) + an aminated amine donor + vanillin <=> vanillylamine + a deaminated amine donor | intracellular | 2.6.1.- | MetaCyc_GI3G_3113_MONOMER | -
MNXR37110_i | ATP + an N10-formyl-tetrahydrofolate + L-glutamate <=> ADP + an N10-formyl-tetrahydrofolate + phosphate | intracellular | 6.3.2.17 | MetaCyc_GI3G_1375_MONOMER | -
MNXR22733_i | 5,10-methenyl-tetrahydropteroyl-[γ-Glu](n) + H2O <=> an N10-formyl-tetrahydrofolate | intracellular | 3.5.4.9 | MetaCyc_GI3G_3164_MONOMER | -
MNXR37935_i | a 5,10-methylene-tetrahydrofolate + ATP + L-glutamate <=> a 5,10-methylene-tetrahydrofolate + ADP + phosphate | intracellular | 6.3.2.17 | MetaCyc_GI3G_1375_MONOMER | -
MNXR37108_i | a tetrahydrofolate-glutamate + ATP + L-glutamate <=> a tetrahydrofolate-glutamate + ADP + phosphate | intracellular | 6.3.2.17 | MetaCyc_GI3G_1375_MONOMER | -
MNXR63614_i | 2 H2O + 2 ATP + 2 L-glutamine zwitterion + cobyrinate <=> 3 H(+) + 2 ADP + 2 L-glutamate + 2 phosphate + cob(II)yrinic acid a,c diamide(4-) | intracellular | 6.3.5.11 | - | -
MNXR62101_i | 3 H(+) + flavin mononucleotide + 2 cob(I)yrinate a,c-diamide <=> FMNH2 + 2 cob(II)yrinic acid a,c diamide(4-) | intracellular | 1.16.8.1 | MetaCyc_GI3G_3035_MONOMER | -
MNXR55404_i | H(+) + H2O + glycolaldehyde + flavin mononucleotide + HSO(3)(-) <=> 2-hydroxyethane-1-sulfonate + FMNH2 + dioxygen | intracellular | 1.14.14.5 | MetaCyc_GI3G_2716_MONOMER | -
MNXR55407_i | H(+) + butanal + H2O + flavin mononucleotide + HSO(3)(-) <=> FMNH2 + dioxygen + butane-1-sulfonate | intracellular | 1.14.14.5 | - | -
MNXR23444_i | H(+) + NADH(2-) + FMNH2 + dioxygen <=> 5,6-dimethylbenzimidazole + D-erythrose 4-phosphate(2-) + unknown + NAD(+) | intracellular | 1.14.99.40 | - | -
MNXR24134_i | selenophosphate + tRNA containing 5-methylaminomethyl-2-thiouridylate <=> tRNA containing 5-methylaminomethyl-2-selenouridine + unknown | intracellular | - | MetaCyc_GI3G_3190_MONOMER | -
L-Histidinol:NAD+ oxidoreductase | 3 H(+) + 2 NADH(2-) + L-histidine zwitterion <=> L-histidinol(1+) + H2O + 2 NAD(+) | intracellular | 1.1.1.23 | EcolC_1622 or MetaCyc_GI3G_1660_MONOMER | -
MNXR62107_i | H2O + NAD(+) + a primary alcohol <=> H(+) + NADH(2-) + alkyl hydroperoxide | intracellular | 1.8.1.- | MetaCyc_GI3G_3107_MONOMER | -
MNXR61450_i | [protein]-disulfide + H2O + a primary alcohol <=> alkyl hydroperoxide + 2 peptidyl-cysteine | intracellular | 1.11.1.15 | MetaCyc_GI3G_1227_MONOMER or MetaCyc_GI3G_3108_MONOMER | -
MNXR63926_i | thioredoxin + alkyl hydroperoxide <=> thioredoxin disulfide + H2O + a primary alcohol | intracellular | 1.11.1.15 | MetaCyc_GI3G_2347_MONOMER or MetaCyc_GI3G_1227_MONOMER or MetaCyc_GI3G_3108_MONOMER | -
MNXR37387_i | a primary alcohol + 2 an oxidized cytochrome c550 <=> aldehyde + 2 a reduced cytochrome c550 | intracellular | 1.1.2.8 | MetaCyc_GI3G_124_MONOMER or MetaCyc_GI3G_793_MONOMER or MetaCyc_GI3G_1163_MONOMER or MetaCyc_GI3G_1899_MONOMER or MetaCyc_GI3G_1901_MONOMER or MetaCyc_GI3G_2225_MONOMER or MetaCyc_GI3G_2256_MONOMER or MetaCyc_GI3G_2358_MONOMER or MetaCyc_GI3G_2433_MONOMER or MetaCyc_GI3G_3105_MONOMER or MetaCyc_GI3G_3371_MONOMER or MetaCyc_GI3G_3782_MONOMER or MetaCyc_GI3G_3834_MONOMER or MetaCyc_GI3G_4237_MONOMER | -
Alkanal,reduced-FMN:oxygen oxidoreductase (1-hydroxylating, luminescing) | 2 H(+) + H2O + hnu + flavin mononucleotide + fatty acid anion <=> FMNH2 + aldehyde + dioxygen | intracellular | 1.14.14.3 | MetaCyc_GI3G_2637_MONOMER | -
alcohol:azurin oxidoreductase | a primary alcohol + an oxidized azurin <=> aldehyde + a reduced azurin | intracellular | 1.1.9.1 | MetaCyc_GI3G_124_MONOMER or MetaCyc_GI3G_793_MONOMER or MetaCyc_GI3G_1163_MONOMER or MetaCyc_GI3G_1899_MONOMER or MetaCyc_GI3G_1901_MONOMER or MetaCyc_GI3G_2225_MONOMER or MetaCyc_GI3G_2256_MONOMER or MetaCyc_GI3G_2358_MONOMER or MetaCyc_GI3G_2433_MONOMER or MetaCyc_GI3G_3105_MONOMER or MetaCyc_GI3G_3371_MONOMER or MetaCyc_GI3G_3782_MONOMER or MetaCyc_GI3G_3834_MONOMER or MetaCyc_GI3G_4237_MONOMER | -
MNXR37386_i | 2 an oxidized cytochrome cL + a primary alcohol <=> 2 a reduced cytochrome cL + aldehyde | intracellular | 1.1.2.7 | MetaCyc_GI3G_124_MONOMER or MetaCyc_GI3G_793_MONOMER or MetaCyc_GI3G_1163_MONOMER or MetaCyc_GI3G_1899_MONOMER or MetaCyc_GI3G_1901_MONOMER or MetaCyc_GI3G_2225_MONOMER or MetaCyc_GI3G_2256_MONOMER or MetaCyc_GI3G_2358_MONOMER or MetaCyc_GI3G_2433_MONOMER or MetaCyc_GI3G_3105_MONOMER or MetaCyc_GI3G_3371_MONOMER or MetaCyc_GI3G_3782_MONOMER or MetaCyc_GI3G_3834_MONOMER or MetaCyc_GI3G_4237_MONOMER | -
primary_alcohol:NADP+ oxidoreductase | H(+) + aldehyde + NADPH <=> NADP(+) + a primary alcohol | intracellular | 1.1.1.2, 1.1.1.71 | MetaCyc_GI3G_124_MONOMER or MetaCyc_GI3G_793_MONOMER or MetaCyc_GI3G_1163_MONOMER or MetaCyc_GI3G_1899_MONOMER or MetaCyc_GI3G_1901_MONOMER or MetaCyc_GI3G_2225_MONOMER or MetaCyc_GI3G_2256_MONOMER or MetaCyc_GI3G_2358_MONOMER or MetaCyc_GI3G_2433_MONOMER or MetaCyc_GI3G_3105_MONOMER or MetaCyc_GI3G_3371_MONOMER or MetaCyc_GI3G_3782_MONOMER or MetaCyc_GI3G_3834_MONOMER or MetaCyc_GI3G_4237_MONOMER | -
MNXR61891_i | acceptor beta-D-glucuronoside + H2O <=> a primary alcohol + D-glucuronate | intracellular | 3.2.1.31 | MetaCyc_GI3G_2058_MONOMER | -
Glycerophosphodiester glycerophosphohydrolase | H2O + glycerol 1-phosphodiester <=> H(+) + sn-glycerol 3-phosphate(2-) + a primary alcohol | intracellular | 3.1.4.46 | MetaCyc_GI3G_1450_MONOMER or MetaCyc_GI3G_268_MONOMER | -
Carboxylic-ester hydrolase | H(+) + fatty acid anion + a primary alcohol <=> carboxylic ester + H2O | intracellular | 3.1.1.1 | MetaCyc_GI3G_303_MONOMER or MetaCyc_GI3G_1533_MONOMER or MetaCyc_GI3G_3342_MONOMER | -
Acetic-ester acetylhydrolase | H2O + acetyl ester <=> H(+) + acetate + a primary alcohol | intracellular | 3.1.1.6 | MetaCyc_GI3G_3211_MONOMER | -
phosphate-monoester phosphohydrolase | a primary alcohol + phosphate <=> phosphate monoester (0) + H2O | intracellular | 3.1.3.1, 3.1.3.2 | MetaCyc_GI3G_1909_MONOMER or MetaCyc_GI3G_4062_MONOMER or MetaCyc_GI3G_174_MONOMER or MetaCyc_GI3G_221_MONOMER or MetaCyc_GI3G_2040_MONOMER or MetaCyc_GI3G_2430_MONOMER or MetaCyc_GI3G_2671_MONOMER or MetaCyc_GI3G_2985_MONOMER or MetaCyc_GI3G_3009_MONOMER or MetaCyc_GI3G_3321_MONOMER or MetaCyc_GI3G_3987_MONOMER | -
citrate oxaloacetate-lyase (forming acetate from the pro-S carboxymethyl group of citrate) | citrate <=> acetate + oxaloacetate | intracellular | 4.1.3.6 | EcolC_3027 or EcolC_3028 or EcolC_3029 or EcolC_2935 or MetaCyc_GI3G_3097_MONOMER | -
O3-acetyl-L-serine:thiosulfate 2-amino-2-carboxyethyltransferase (reducing, L-cysteine-forming) | H(+) + thioredoxin + trioxidosulfanidosulfate(1-) + O-acetyl-L-serine zwitterion <=> thioredoxin disulfide + acetate + L-cysteine zwitterion + HSO(3)(-) | intracellular | 2.5.1.47, 2.5.1.49, 4.2.99.8 | EcolC_1258 or EcolC_1264 | -
MNXR62394_i | H2O + pyruvate + L-glutamine residue <=> CO(2) + an ubiquinol + acetate | intracellular | 1.2.5.1 | MetaCyc_GI3G_2781_MONOMER | -
MNXR62587_i | 5 H(+) + 2 H2O + 2 L-glutamine residue <=> 5 H(+) + 2 an ubiquinol + dioxygen | intracellular | 1.10.3.10, 1.10.3.11 | MetaCyc_GI3G_2672_MONOMER or MetaCyc_GI3G_2986_MONOMER | -
MNXR63906_i | 4 H(+) + 2 H2O + 2 L-glutamine residue <=> 4 H(+) + 2 an ubiquinol + dioxygen | intracellular | 1.10.3.- | MetaCyc_GI3G_2672_MONOMER or MetaCyc_GI3G_2986_MONOMER | -
MNXR63940_i | nitrite + H2O + L-glutamine residue <=> an ubiquinol + nitrate | intracellular | 1.7.99.4 | MetaCyc_GI3G_1482_MONOMER or MetaCyc_GI3G_2234_MONOMER or MetaCyc_GI3G_2452_MONOMER or MetaCyc_GI3G_2235_MONOMER or MetaCyc_GI3G_2237_MONOMER or MetaCyc_GI3G_2449_MONOMER or MetaCyc_GI3G_2451_MONOMER | -
MNXR63984_i | H(+) + an ubiquinol + (S)-1-pyrroline-5-carboxylate <=> L-proline + L-glutamine residue | intracellular | - | MetaCyc_GI3G_2635_MONOMER | -
MNXR61961_i | beta-D-glucose + L-glutamine residue <=> an ubiquinol + D-glucono-1,5-lactone | intracellular | 1.1.5.2 | MetaCyc_GI3G_3617_MONOMER | -
MNXR63948_i | (S)-dihydroorotate + L-glutamine residue <=> an ubiquinol + orotate | intracellular | 1.3.5.2, 1.3.99.11 | MetaCyc_GI3G_2706_MONOMER | -
MNXR63912_i | H(+) + NADH(2-) + L-glutamine residue <=> an ubiquinol + NAD(+) | intracellular | 1.6.5.3, 1.6.5.9 | MetaCyc_GI3G_1402_MONOMER or MetaCyc_GI3G_1405_MONOMER or MetaCyc_GI3G_1407_MONOMER or MetaCyc_GI3G_1409_MONOMER or MetaCyc_GI3G_1411_MONOMER | -
MNXR62045_i | 5 H(+) + NADH(2-) + L-glutamine residue <=> 4 H(+) + an ubiquinol + NAD(+) | intracellular | 1.6.5.3 | MetaCyc_GI3G_1012_MONOMER or MetaCyc_GI3G_1014_MONOMER or MetaCyc_GI3G_1218_MONOMER or MetaCyc_GI3G_1220_MONOMER or MetaCyc_GI3G_1402_MONOMER or MetaCyc_GI3G_1404_MONOMER or MetaCyc_GI3G_1405_MONOMER or MetaCyc_GI3G_1407_MONOMER or MetaCyc_GI3G_1409_MONOMER or MetaCyc_GI3G_1411_MONOMER | -
MNXR62271_i | ethanol + L-glutamine residue <=> an ubiquinol + acetaldehyde | intracellular | 1.1.5.5 | MetaCyc_GI3G_124_MONOMER or MetaCyc_GI3G_793_MONOMER or MetaCyc_GI3G_1163_MONOMER or MetaCyc_GI3G_1899_MONOMER or MetaCyc_GI3G_1901_MONOMER or MetaCyc_GI3G_2225_MONOMER or MetaCyc_GI3G_2256_MONOMER or MetaCyc_GI3G_2358_MONOMER or MetaCyc_GI3G_2433_MONOMER or MetaCyc_GI3G_3105_MONOMER or MetaCyc_GI3G_3371_MONOMER or MetaCyc_GI3G_3782_MONOMER or MetaCyc_GI3G_3834_MONOMER or MetaCyc_GI3G_4237_MONOMER | -
MNXR21696_i | H(+) + an ubiquinol + S-adenosyl-L-homocysteine <=> S-adenosyl-L-methionine + a demethylated ubiquinol | intracellular | 2.1.1.64 | MetaCyc_GI3G_1457_MONOMER | -
MNXR63990_i | 2 5'-deoxyadenosine + 2 L-methionine zwitterion + a [lipoyl-carrier protein] N6-lipoyl-L-lysine <=> 2 S-adenosyl-L-methionine + a [lipoyl-carrier protein] N6-octanoyl-L-lysine + 2 hydrogen sulfide | intracellular | 2.8.1.8 | MetaCyc_GI3G_3087_MONOMER | -
MNXR63989_i | an octanoyl-[acp] + lipoylprotein <=> a [lipoyl-carrier protein] N6-octanoyl-L-lysine + holo-[acyl-carrier protein] | intracellular | 2.3.1.181 | MetaCyc_GI3G_3085_MONOMER | -
MNXR63877_i | ATP + octanoate + lipoylprotein <=> diphosphate(3-) + AMP + a [lipoyl-carrier protein] N6-octanoyl-L-lysine | intracellular | - | - | -
MNXR63935_i | Dimethylallyl diphosphate + polynucleotide <=> diphosphate(3-) + a tRNA containing N6-dimethylallyladenosine | intracellular | 2.5.1.75 | MetaCyc_GI3G_3927_MONOMER | -
MNXR55353_i | diphosphate(3-) + (Z)-15-tetracosenoyl-CoA + AMP <=> CoA + ATP + nervonate | intracellular | 6.2.1.3 | MetaCyc_GI3G_731_MONOMER or MetaCyc_GI3G_1871_MONOMER | -
RXN66-484 | pristanate + CoA + ATP <=> pristanoyl-CoA + diphosphate(3-) + AMP | intracellular | - | MetaCyc_GI3G_731_MONOMER or MetaCyc_GI3G_1871_MONOMER | -
diphosphate phosphohydrolase | H(+) + 2 phosphate <=> diphosphate(3-) + H2O | intracellular | 3.6.1.1 | MetaCyc_GI3G_3869_MONOMER | -
RXN66-480 | phytenate: C20H37O2 + ATP + CoA <=> phytenoyl-CoA: C41H68N7O17P3S + AMP + diphosphate(3-) | intracellular | - | MetaCyc_GI3G_731_MONOMER or MetaCyc_GI3G_1871_MONOMER | -
MNXR2041_i | diphosphate(3-) + AMP + octanoyl-CoA(4-) <=> CoA + ATP + octanoate | intracellular | 6.2.1.2, 6.2.1.3 | MetaCyc_GI3G_731_MONOMER or MetaCyc_GI3G_1871_MONOMER | -
MNXR20704_i | H2O + octanal + NAD(+) <=> 2 H(+) + NADH(2-) + octanoate | intracellular | 1.2.1.3 | MetaCyc_GI3G_125_MONOMER or MetaCyc_GI3G_1253_MONOMER or MetaCyc_GI3G_2289_MONOMER or MetaCyc_GI3G_2314_MONOMER | -
MNXR26379_i | 2 H(+) + NADH(2-) + urate <=> 9H-xanthine + H2O + NAD(+) | intracellular | 1.17.1.4 | MetaCyc_GI3G_855_MONOMER or MetaCyc_GI3G_856_MONOMER or MetaCyc_GI3G_842_MONOMER or MetaCyc_GI3G_857_MONOMER | -
MNXR64144_i | H2O + fatty aldehyde + NAD(+) <=> 2 H(+) + NADH(2-) + a 2,3,4-saturated fatty acid | intracellular | 1.2.1.- | - | -
MNXR64197_i | H2O + a 2,3,4-saturated fatty acyl CoA <=> H(+) + CoA + a 2,3,4-saturated fatty acid | intracellular | 3.1.2.2 | MetaCyc_GI3G_3235_MONOMER | -
MNXR61858_i | diphosphate(3-) + AMP + a 2,3,4-saturated fatty acyl CoA <=> CoA + ATP + a 2,3,4-saturated fatty acid | intracellular | 6.2.1.3 | MetaCyc_GI3G_731_MONOMER or MetaCyc_GI3G_1871_MONOMER | -
MNXR22345_i | H(+) + NADH(2-) + 3-[(3aS,4S,5R,7aS)-5-hydroxy-7a-methyl-1-oxo-octahydro-1H-inden-4-yl]-3-oxopropanoyl-CoA <=> NAD(+) + 3-[(3aS,4S,5R,7aS)-5-hydroxy-7a-methyl-1-oxo-octahydro-1H-inden-4-yl]-3-hydroxypropanoyl-CoA | intracellular | 1.1.1.35 | - | -
MNXR22344_i | H2O + (2E)-3-[(3aS,4S,5R,7aS)-5-hydroxy-7a-methyl-1-oxo-octahydro-1H-inden-4-yl]prop-2-enoyl-CoA <=> 3-[(3aS,4S,5R,7aS)-5-hydroxy-7a-methyl-1-oxo-octahydro-1H-inden-4-yl]-3-hydroxypropanoyl-CoA | intracellular | 4.2.1.- | - | -
MNXR61936_i | 2 H(+) + NADH(2-) + sirohydrochlorin <=> H(+) + precorrin-2(7-) + NAD(+) | intracellular | 1.3.1.76 | MetaCyc_GI3G_346_MONOMER | -
MNXR6043_i | S-adenosyl-L-homocysteine + precorrin-2(7-) <=> S-adenosyl-L-methionine + precorrin-1(8-) | intracellular | 2.1.1.107 | MetaCyc_GI3G_563_MONOMER or MetaCyc_GI3G_4311_MONOMER | -
S-adenosyl-L-methionine:uroporphyrinogen-III C-methyltransferase | H(+) + S-adenosyl-L-homocysteine + precorrin-1(8-) <=> S-adenosyl-L-methionine + uroporphyrinogen III(8-) | intracellular | 2.1.1.107 | MetaCyc_GI3G_346_MONOMER or MetaCyc_GI3G_1666_MONOMER or MetaCyc_GI3G_4311_MONOMER | -
MNXR62487_i | H(+) + 2-O-methyluridine2552 in 23S rRNA + S-adenosyl-L-homocysteine <=> uridine2552 in 23S rRNA + S-adenosyl-L-methionine | intracellular | 2.1.1.166 | MetaCyc_GI3G_530_MONOMER | -
MNXR49860_i | H(+) + S-adenosyl-L-homocysteine + 5'-deoxyadenosine + L-methionine zwitterion + an unsulfurated sulfur acceptor + 2-methylthio-N-6-isopentyl adenosine-37 tRNA <=> 2 S-adenosyl-L-methionine + N-6-isopentyl adenosine-37 tRNA + S-sulfanyl-[acceptor] | intracellular | 2.8.1.- | MetaCyc_GI3G_3054_MONOMER | -
MNXR49618_i | an L-cysteine desulfurase + S-sulfanyl-[acceptor] <=> an [L-cysteine desulfurase]-S-sulfanyl-L-cysteine + a sulfur acceptor | intracellular | - | MetaCyc_GI3G_1178_MONOMER or MetaCyc_GI3G_1992_MONOMER or MetaCyc_GI3G_1994_MONOMER | -
MNXR22265_i | AMP + an L-cysteine desulfurase + a thiocarboxy-adenylated-[ThiS-Protein] <=> an [L-cysteine desulfurase]-S-sulfanyl-L-cysteine + a carboxy-adenylated-[ThiS sulfur-carrier protein] | intracellular | - | - | -
MNXR22178_i | a carboxy-adenylated small subunit of molybdopterin synthase + an [L-cysteine desulfurase]-S-sulfanyl-L-cysteine <=> a thiocarboxylated small subunit of molybdopterin synthase + AMP + an L-cysteine desulfurase | intracellular | 2.8.1.11 | - | -
MNXR63500_i | 2 a small subunit of molybdopterin synthase + molybdopterin(3-) <=> 2 a thiocarboxylated small subunit of molybdopterin synthase + precursor Z + H2O | intracellular | 2.8.1.12 | MetaCyc_GI3G_2915_MONOMER | -
MNXR9544_i | diphosphate(3-) + precursor Z <=> GTP | intracellular | 4.1.99.18 | MetaCyc_GI3G_2918_MONOMER | -
MNXR24160_i | L-cysteine zwitterion + an L-cysteine desulfurase <=> L-alanine zwitterion + an [L-cysteine desulfurase]-S-sulfanyl-L-cysteine | intracellular | 2.8.1.7 | MetaCyc_GI3G_1178_MONOMER or MetaCyc_GI3G_1992_MONOMER or MetaCyc_GI3G_1994_MONOMER | -
MNXR24150_i | H2O + 3-sulfino-L-alanine <=> L-alanine zwitterion + HSO(3)(-) | intracellular | 4.4.1.- | MetaCyc_GI3G_921_MONOMER | -
MNXR49832_i | L-cysteine zwitterion + a [ThiI sulfur-carrier protein]-L-cysteine <=> a [ThiI sulfur-carrier protein]-S-sulfanylcysteine + L-alanine zwitterion | intracellular | 2.8.1.7 | MetaCyc_GI3G_1178_MONOMER or MetaCyc_GI3G_1992_MONOMER or MetaCyc_GI3G_1994_MONOMER | -
MNXR24016_i | a ThiI sulfur-carrier protein + AMP + a thiocarboxy-adenylated-[ThiS-Protein] <=> a [ThiI sulfur-carrier protein]-S-sulfanylcysteine + a carboxy-adenylated-[ThiS sulfur-carrier protein] | intracellular | - | - | -
MNXR62633_i | H(+) + L-cysteine zwitterion + a sulfur acceptor <=> L-alanine zwitterion + S-sulfanyl-[acceptor] | intracellular | 2.8.1.7 | MetaCyc_GI3G_1178_MONOMER or MetaCyc_GI3G_1992_MONOMER or MetaCyc_GI3G_1994_MONOMER | -
MNXR49040_i | H(+) + biotin + 2 5'-deoxyadenosine + 2 L-methionine zwitterion + an unsulfurated sulfur acceptor <=> dethiobiotin(1-) + 2 S-adenosyl-L-methionine + S-sulfanyl-[acceptor] | intracellular | 2.8.1.6 | MetaCyc_GI3G_2924_MONOMER | -
MNXR24845_i | S-adenosyl-L-homocysteine + N7-methylguanine46 in tRNA <=> guanine46 in tRNA + S-adenosyl-L-methionine | intracellular | 2.1.1.33 | MetaCyc_GI3G_768_MONOMER | -
MNXR57392_i | H(+) + 5-methylcytosine1407 in 16S rRNA + S-adenosyl-L-homocysteine <=> cytosine1407 in 16S rRNA + S-adenosyl-L-methionine | intracellular | 2.1.1.178 | MetaCyc_GI3G_1840_MONOMER | -
MNXR63937_i | S-adenosyl-L-homocysteine + a protein containing methylthiolated aspartate <=> S-adenosyl-L-methionine + protein polypeptide chain | intracellular | - | MetaCyc_GI3G_2863_MONOMER | -
MNXR61742_i | protein polypeptide chain <=> a peptide | intracellular | 3.4.11.15, 3.4.11.20, 3.4.11.21, 3.4.11.3, 3.4.11.6, 3.4.18.1, 3.4.21.-, 3.4.21.1, 3.4.21.10, 3.4.21.100, 3.4.21.102, 3.4.21.103, 3.4.21.106, 3.4.21.107, 3.4.21.108, 3.4.21.109, 3.4.21.112, 3.4.21.117, 3.4.21.118, 3.4.21.12, 3.4.21.19, 3.4.21.2, 3.4.21.20, 3.4.21.25, 3.4.21.26, 3.4.21.3, 3.4.21.34, 3.4.21.35, 3.4.21.36, 3.4.21.37, 3.4.21.39, 3.4.21.4, 3.4.21.48, 3.4.21.49, 3.4.21.50, 3.4.21.53, 3.4.21.57, 3.4.21.59, 3.4.21.61, 3.4.21.62, 3.4.21.63, 3.4.21.64, 3.4.21.65, 3.4.21.66, 3.4.21.67, 3.4.21.70, 3.4.21.71, 3.4.21.76, 3.4.21.78, 3.4.21.79, 3.4.21.80, 3.4.21.81, 3.4.21.82, 3.4.21.90, 3.4.21.91, 3.4.21.92, 3.4.21.93, 3.4.21.94, 3.4.21.96, 3.4.21.97, 3.4.21.99, 3.4.22.1, 3.4.22.10, 3.4.22.15, 3.4.22.16, 3.4.22.2, 3.4.22.25, 3.4.22.27, 3.4.22.3, 3.4.22.30, 3.4.22.31, 3.4.22.32, 3.4.22.33, 3.4.22.34, 3.4.22.35, 3.4.22.37, 3.4.22.38, 3.4.22.39, 3.4.22.41, 3.4.22.42, 3.4.22.43, 3.4.22.44, 3.4.22.46, 3.4.22.47, 3.4.22.48, 3.4.22.50, 3.4.22.51, 3.4.22.52, 3.4.22.6, 3.4.22.67, 3.4.22.7, 3.4.22.8, 3.4.23.1, 3.4.23.12, 3.4.23.16, 3.4.23.18, 3.4.23.19, 3.4.23.2, 3.4.23.20, 3.4.23.21, 3.4.23.22, 3.4.23.23, 3.4.23.24, 3.4.23.25, 3.4.23.26, 3.4.23.28, 3.4.23.29, 3.4.23.3, 3.4.23.30, 3.4.23.31, 3.4.23.32, 3.4.23.34, 3.4.23.40, 3.4.23.41, 3.4.23.42, 3.4.23.44, 3.4.23.47, 3.4.23.49, 3.4.23.5, 3.4.24.1, 3.4.24.11, 3.4.24.12, 3.4.24.15, 3.4.24.17, 3.4.24.18, 3.4.24.20, 3.4.24.21, 3.4.24.22, 3.4.24.23, 3.4.24.24, 3.4.24.25, 3.4.24.26, 3.4.24.27, 3.4.24.28, 3.4.24.29, 3.4.24.30, 3.4.24.31, 3.4.24.33, 3.4.24.34, 3.4.24.35, 3.4.24.36, 3.4.24.37, 3.4.24.38, 3.4.24.39, 3.4.24.40, 3.4.24.41, 3.4.24.42, 3.4.24.43, 3.4.24.44, 3.4.24.45, 3.4.24.46, 3.4.24.47, 3.4.24.48, 3.4.24.49, 3.4.24.50, 3.4.24.51, 3.4.24.52, 3.4.24.53, 3.4.24.54, 3.4.24.6, 3.4.24.60, 3.4.24.61, 3.4.24.62, 3.4.24.63, 3.4.24.65, 3.4.24.66, 3.4.24.67, 3.4.24.69, 3.4.24.72, 3.4.24.73, 3.4.24.74, 3.4.24.78, 3.4.24.81, 3.4.24.83, 3.4.24.85, 3.4.25.1, 5.3.4.1 | MetaCyc_GI3G_292_MONOMER or MetaCyc_GI3G_182_MONOMER or MetaCyc_GI3G_471_MONOMER or MetaCyc_GI3G_2402_MONOMER or MetaCyc_GI3G_2694_MONOMER or MetaCyc_GI3G_4257_MONOMER or MetaCyc_GI3G_481_MONOMER or MetaCyc_GI3G_3580_MONOMER or MetaCyc_GI3G_1845_MONOMER or MetaCyc_GI3G_3267_MONOMER or MetaCyc_GI3G_3265_MONOMER | -
MNXR61806_i | H2O + peptidoglycan <=> N-acetylmuramate + a peptide | intracellular | 3.4.24.32, 3.5.1.28 | MetaCyc_GI3G_1032_MONOMER or MetaCyc_GI3G_2785_MONOMER or MetaCyc_GI3G_914_MONOMER or MetaCyc_GI3G_1275_MONOMER or MetaCyc_GI3G_3929_MONOMER | -
MNXR61739_i | H2O + a peptide <=> an L-amino acid + a peptide | intracellular | 3.4.11.1, 3.4.11.14, 3.4.11.16, 3.4.11.9, 3.4.16.5, 3.4.17.1, 3.4.17.18, 3.4.17.19 | MetaCyc_GI3G_1321_MONOMER or MetaCyc_GI3G_3838_MONOMER or MetaCyc_GI3G_816_MONOMER | -
L-Ornithine:2-oxo-acid aminotransferase | L-ornithinium(1+) + a 2-oxocarboxylate <=> L-glutamic 5-semialdehyde zwitterion + an L-amino acid | intracellular | 2.6.1.13 | MetaCyc_GI3G_639_MONOMER | -
MNXR61746_i | H2O + tripeptide <=> an L-amino acid + dipeptide | intracellular | 3.4.11.4 | MetaCyc_GI3G_2529_MONOMER | -
MNXR36926_i | L-proline + an L-amino acid <=> a dipeptide with proline at carboxy terminal + H2O | intracellular | 3.4.13.9 | MetaCyc_GI3G_4270_MONOMER | -
MNXR61958_i | 5-L-glutamyl amino acid + a peptide <=> a (5-L-glutamyl)-L-peptide + an L-amino acid | intracellular | 2.3.2.2 | MetaCyc_GI3G_270_MONOMER | -
MNXR61741_i | H2O + protein polypeptide chain <=> an L-amino acid + a peptide | intracellular | 3.4.11.-, 3.4.11.13, 3.4.11.22, 3.4.11.23 | MetaCyc_GI3G_1321_MONOMER or MetaCyc_GI3G_1185_MONOMER | -
MNXR36924_i | an L-amino acid + L-aspartate(1-) <=> a dipetide with aspartate at N-terminal + H2O | intracellular | 3.4.13.21 | MetaCyc_GI3G_4098_MONOMER | -
MNXR61809_i | H2O + a O-sialoglycoprotein <=> a peptide | intracellular | 3.4.24.57 | MetaCyc_GI3G_648_MONOMER | -
MNXR61783_i | oligopeptide <=> a peptide | intracellular | 3.4.21.83, 3.4.24.16, 3.4.24.70 | MetaCyc_GI3G_219_MONOMER or MetaCyc_GI3G_182_MONOMER or MetaCyc_GI3G_471_MONOMER or MetaCyc_GI3G_2402_MONOMER or MetaCyc_GI3G_1830_MONOMER | -
MNXR61756_i | H2O + oligopeptide <=> a peptide + dipeptide | intracellular | 3.4.14.2, 3.4.14.4, 3.4.15.1, 3.4.15.4, 3.4.15.5 | MetaCyc_GI3G_2166_MONOMER | -
MNXR61807_i | H2O + protein polypeptide chain <=> a peptide | intracellular | 3.4.24.-, 3.4.24.55, 3.4.24.76, 3.4.24.77 | MetaCyc_GI3G_182_MONOMER or MetaCyc_GI3G_471_MONOMER or MetaCyc_GI3G_2402_MONOMER | -
MNXR61744_i | H2O + a protein with N-terminal methionine <=> L-methionine zwitterion + a peptide | intracellular | 3.4.11.18 | MetaCyc_GI3G_3574_MONOMER | -
MNXR63596_i | thioredoxin + a protein-L-methionine-(S)-S-oxide <=> thioredoxin disulfide + H2O + L-methionine zwitterion | intracellular | 1.8.4.11 | MetaCyc_GI3G_1897_MONOMER or MetaCyc_GI3G_3873_MONOMER | -
MNXR57578_i | 2 H(+) + 2-iminoacetate + 5'-deoxyadenosine + L-methionine zwitterion + 4-methylphenol + an oxidized electron acceptor <=> S-adenosyl-L-methionine + AH2 + L-tyrosine zwitterion | intracellular | 4.1.99.19 | MetaCyc_GI3G_4129_MONOMER | -
succinate:acceptor oxidoreductase | AH2 + fumarate(2-) <=> succinate(2-) + an oxidized electron acceptor | intracellular | 1.3.99.1 | EcolC_2931 or EcolC_2932 or EcolC_2933 or EcolC_2934 or EcolC_3856 or EcolC_3857 or EcolC_3858 or EcolC_3859 or MetaCyc_GI3G_3891_MONOMER or MetaCyc_GI3G_3946_MONOMER or MetaCyc_GI3G_3947_MONOMER or MetaCyc_GI3G_2994_MONOMER or MetaCyc_GI3G_2995_MONOMER or MetaCyc_GI3G_3944_MONOMER or MetaCyc_GI3G_3945_MONOMER | -
hydrogen:(acceptor) oxidoreductase | AH2 <=> an oxidized electron acceptor + H2 | intracellular | 1.12.1.2, 1.12.2.1, 1.12.99.6 | MetaCyc_GI3G_710_MONOMER or MetaCyc_GI3G_711_MONOMER or MetaCyc_GI3G_712_MONOMER or MetaCyc_GI3G_1222_MONOMER or MetaCyc_GI3G_2676_MONOMER or MetaCyc_GI3G_709_MONOMER or MetaCyc_GI3G_2679_MONOMER | -
MNXR63946_i | H(+) + H2O + (Z)-3-aminoacrylate + an oxidized electron acceptor <=> AH2 + (Z)-3-aminoperacrylic acid | intracellular | - | MetaCyc_GI3G_2639_MONOMER | -
MNXR62055_i | H2O + 3-demethylubiquinol-8 + an oxidized electron acceptor <=> 5-methoxy-2-methyl-3-octaprenylhydroquinone + AH2 + dioxygen | intracellular | 1.14.-.- | MetaCyc_GI3G_3053_MONOMER | -
MNXR36762_i | H(+) + 5-methoxy-2-methyl-3-octaprenylhydroquinone + S-adenosyl-L-homocysteine <=> S-adenosyl-L-methionine + 6-methoxy-2-octaprenylhydroquinone | intracellular | 2.1.1.201 | MetaCyc_GI3G_4282_MONOMER | -
MNXR36761_i | H2O + NADP(+) + 6-methoxy-2-octaprenylhydroquinone <=> H(+) + 2-methoxy-6-(all-trans-octaprenyl)phenol + dioxygen + NADPH | intracellular | 1.14.13.- | MetaCyc_GI3G_817_MONOMER | -
MNXR26467_i | H(+) + urate + H2O + dioxygen <=> 5-hydroxyisouric acid + hydrogen peroxide | intracellular | 1.7.3.3 | - | -
Octadecanal alkane-lyase | H2O + heptadecane + formate + 2 NADP(+) <=> H(+) + octadecanal + dioxygen + 2 NADPH | intracellular | 4.1.99.5 | - | -
MNXR62898_i | H2O + octadecanal <=> H(+) + heptadecane + formate | intracellular | 4.1.99.- | - | -
MNXR37985_i | H2O + 4-deoxy-4-formamido-α-L-arabinopyranosyl ditrans,octacis-undecaprenyl phosphate <=> 4-amino-4-deoxy-alpha-L-arabinopyranosyl ditrans,octacis-undecaprenyl phosphate + formate | intracellular | - | - | -
MNXR63857_i | 2 4-amino-4-deoxy-alpha-L-arabinopyranosyl ditrans,octacis-undecaprenyl phosphate + Kdo2-lipid A(6-) <=> (beta-L-Ara4N)2-(KDO)2-lipid A(2-) + 2 ditrans,octacis-undecaprenyl phosphate | intracellular | 2.4.2.43 | MetaCyc_GI3G_1430_MONOMER | -
MNXR37391_i | ditrans,octacis-undecaprenyl phosphate + UDP-N-acetylmuramoyl-L-alanyl-γ-D-glutamyl-L-lysyl-D-alanine <=> N-acetylmuramoyl-L-alanyl-γ-D-glutamyl-L-lysyl- D-alanyl-diphosphoundecaprenol + UMP(2-) | intracellular | 2.7.8.13 | MetaCyc_GI3G_3652_MONOMER | -